SRR9275011.asm1 (Gibbons-Lab/2021_microbiome_course_data): Vitamins and Cofactor Biosynthesis
Organism: an organism or community that the file does not name
5 reactions and 1 gene.
The model file names no subsystems; reactions are grouped by the subsystem or pathway that their identifiers have in BiGG, VMH, KEGG or MetaCyc, so a group may be only a fragment of its pathway.

reaction | equation | compartment | EC | gene rule | PMID
Hydroxymethylpyrimidine kinase (CTP) | 4-Amino-5-hydroxymethyl-2-methylpyrimidine + CTP => 4-Amino-2-methyl-5-phosphomethylpyrimidine + CDP + H+ | cytosol | - | k141_24_31 | -
Hydroxymethylpyrimidine kinase (UTP) | 4-Amino-5-hydroxymethyl-2-methylpyrimidine + UTP => 4-Amino-2-methyl-5-phosphomethylpyrimidine + H+ + UDP | cytosol | - | k141_24_31 | -
Hydroxymethylpyrimidine kinase (GTP) | 4-Amino-5-hydroxymethyl-2-methylpyrimidine + GTP => 4-Amino-2-methyl-5-phosphomethylpyrimidine + GDP + H+ | cytosol | - | k141_24_31 | -
Phosphopantothenate-cysteine ligase | D-4'-Phosphopantothenate + CTP + L-Cysteine => N-((R)-4-Phosphopantothenoyl)-L-cysteine + CDP + H+ + Phosphate | cytosol | 6.3.2.5 | - | -
Protoporphyrinogen oxidase (anaerobic, menaquinone) | 3 Menaquinone 8 + Protoporphyrinogen IX => 3 Menaquinol 8 + Protoporphyrin | cytosol | - | - | -